Aminoacyl-tRNA biosynthesis in Bifidobacterium thermacidophilum (metagenomic species pangenome msp_1099c)
Subsystem of Gut microbiome atlas model msp_1099c, a genome-scale metabolic model of Bifidobacterium thermacidophilum (metagenomic species pangenome msp_1099c). It holds 17 reactions.
The model file names no subsystems; reactions are grouped by the subsystem or pathway that their identifiers have in BiGG, VMH, KEGG or MetaCyc, so a group may be only a fragment of its pathway.

reaction | equation | compartment | EC | gene rule | PMID
rxn06280: L-Tyrosine:tRNA(Tyr) ligase (AMP-forming) | ATP + H+ + L-Tyrosine + tRNA(Tyr) -> PPi + AMP + L-Tyrosyl-tRNA(Tyr) | cytosol | 6.1.1.1 | - | -
rxn06300: L-Alanine:tRNA(Ala) ligase (AMP-forming) | ATP + L-Alanine + H+ + tRNA(Ala) -> PPi + AMP + L-Alanyl-tRNA | cytosol | 6.1.1.7 | - | -
rxn06432: L-Arginine:tRNA(Arg) ligase (AMP-forming) | ATP + L-Arginine + H+ + tRNA(Arg) -> PPi + AMP + L-Arginyl-tRNA | cytosol | 6.1.1.19 | - | -
rxn06434: L-Asparagine:tRNA(Asn) ligase (AMP-forming) | ATP + H+ + L-Asparagine + tRNA(Asn) -> PPi + AMP + Asn-tRNA(Asn) | cytosol | 6.1.1.22 | - | -
rxn06435: L-Cysteine:tRNA(Cys) ligase (AMP-forming) | ATP + H+ + L-Cysteine + tRNA(Cys) -> PPi + AMP + L-Cysteinyl-tRNA(Cys) | cytosol | 6.1.1.16 | - | -
rxn06438: Glycine:tRNA(Gly) ligase (AMP-forming) | ATP + Glycine + H+ + tRNA(Gly) -> PPi + AMP + Glycyl-tRNA(Gly) | cytosol | 6.1.1.14 | - | -
rxn06439: L-Histidine:tRNA(His) ligase (AMP-forming) | ATP + H+ + L-Histidine + tRNA(His) -> PPi + AMP + L-Histidyl-tRNA(His) | cytosol | 6.1.1.21 | - | -
rxn06440: L-Isoleucine:tRNA(Ile) ligase (AMP-forming) | ATP + H+ + L-Isoleucine + tRNA(Ile) -> PPi + AMP + L-Isoleucyl-tRNA(Ile) | cytosol | 6.1.1.5 | - | -
rxn06441: L-Leucine:tRNA(Leu) ligase (AMP-forming) | ATP + H+ + L-Leucine + tRNA(Leu) -> PPi + AMP + L-Leucyl-tRNA | cytosol | 6.1.1.4 | - | -
rxn06443: L-Methionine:tRNAMet ligase (AMP-forming) | ATP + L-Methionine + H+ + tRNA(Met) -> PPi + AMP + L-Methionyl-tRNA | cytosol | 6.1.1.10 | - | -
rxn06444: L-Phenylalanine:tRNA(Ala) ligase (AMP-forming) | ATP + L-Phenylalanine + H+ + tRNA(Phe) -> PPi + AMP + L-Phenylalanyl-tRNA(Phe) | cytosol | 6.1.1.20 | - | -
rxn06445: L-Proline:tRNA(Pro) ligase (AMP-forming) | ATP + H+ + L-Proline + tRNA(Pro) -> PPi + AMP + L-Prolyl-tRNA(Pro) | cytosol | 6.1.1.15 | - | -
rxn06446: L-Serine:tRNA(Ser) ligase (AMP-forming) | ATP + L-Serine + tRNA(Ser) -> PPi + AMP + L-Seryl-tRNA(Ser) | cytosol | 6.1.1.11 | - | -
rxn06447: L-Threonine:tRNA(Thr) ligase (AMP-forming) | ATP + L-Threonine + tRNA(Thr) -> PPi + AMP + L-Threonyl-tRNA(Thr) | cytosol | 6.1.1.3 | - | -
rxn06448: L-Tryptophan -tRNA(Trp) ligase (AMP-forming) | ATP + L-Tryptophan + H+ + tRNA(Trp) -> PPi + AMP + L-Tryptophanyl-tRNA(Trp) | cytosol | 6.1.1.2 | - | -
rxn06449: L-Valine:tRNAVal ligase (AMP-forming) | ATP + H+ + L-Valine + tRNA(Val) -> PPi + AMP + L-Valyl-tRNA(Val) | cytosol | 6.1.1.9 | - | -
rxn06936: L-Aspartate:tRNA(Asp) ligase (AMP-forming) | ATP + L-Aspartate + H+ + tRNA(Asp) -> PPi + AMP + L-Aspartyl-tRNA(Asp) | cytosol | 6.1.1.12, 6.1.1.23 | - | -